Pentose and glucuronate interconversions in Companilactobacillus crustorum
Subsystem of Lactobacillus crustorum JCM 15951 (Tjmoutinho/Lactobacillus), a genome-scale metabolic model of Companilactobacillus crustorum. It holds 6 reactions and 9 genes.
The model file names no subsystems; reactions are grouped by the subsystem or pathway that their identifiers have in BiGG, VMH, KEGG or MetaCyc, so a group may be only a fragment of its pathway.

1. D-xylose aldose-ketose-isomerase, EC 5.3.1.5
   Xylose <-> D-Lyxulose  (cytosol)
   Genes: 1423737_._3_._peg_._653

2. UTP:alpha-D-glucose-1-phosphate uridylyltransferase, EC 2.7.7.9
   UTP + Glucose-1-phosphate <-> PPi + UDP-glucose  (cytosol)
   Genes: 1423737_._3_._peg_._511

3. L-ribulose-5-phosphate 3-epimerase, EC 5.-.-.-, 5.1.3.1, 5.1.3.22
   L-ribulose-5-phosphate <-> L-Xylulose 5-phosphate  (cytosol)
   Genes: 1423737_._3_._peg_._1513

4. L-Arabitol:NADP+ 1-oxidoreductase, EC 1.1.1.21
   NADP + L-Lyxitol <-> NADPH + H+ + L-Arabinose  (cytosol)
   Genes: 1423737_._3_._peg_._1142 or 1423737_._3_._peg_._135 or 1423737_._3_._peg_._2098 or 1423737_._3_._peg_._2137

5. L-Arabinose aldose-ketose-isomerase, EC 5.3.1.4
   L-Arabinose <-> L-Ribulose  (cytosol)
   Genes: 1423737_._3_._peg_._307

6. L-xylulose 1-phosphate glycolaldehyde-lyase (glycerone-phosphate-forming), EC 4.1.2.19
   L-Xylulose 1-phosphate <-> Glycerone-phosphate + Glycolaldehyde  (cytosol)
   Genes: 1423737_._3_._peg_._66